1196181.4 (emmamglass/PATHGENN): Inositol phosphate metabolism
Organism: Listeria monocytogenes serotype 1/2a str. 04-5457
11 reactions and 15 genes.
The model file names no subsystems; reactions are grouped by the subsystem or pathway that their identifiers have in BiGG, VMH, KEGG or MetaCyc, so a group may be only a fragment of its pathway.
Gene identifiers with a prefix, such as chit:FW415_06790, appear to be sequence matches in KEGG and can belong to other species.

1. scyllo-inositol:NADP+ oxidoreductase, EC 1.1.1.-, 1.1.1.371
   scyllo-Inositol + NADP ⇌ 2-Inosose + NADPH + H+  (cytosol)
   Genes: chit:FW415_06790 or liv:LIV_1702 or bco:Bcell_0482 or lmn:LM5578_2362

2. 2,4,6/3,5-pentahydroxycyclohexanone 2-isomerase, EC 5.3.99.-, 5.3.99.11
   (2R,3R,4S,5S,6R)-2,3,4,5,6-pentahydroxycyclohexanone ⇌ 2-Inosose  (cytosol)
   Genes: bami:KSO_000740

3. 2,4,6/3,5-Pentahydroxycyclohexanone hydro-lyase, EC 4.2.1.44
   2-Inosose → DKDI + H2O  (cytosol)
   Genes: eav:EH197_20120 or lha:LHA_0081

4. Scyllo-Inositol:Nad+ Oxidoreductase, EC 1.1.1.-, 1.1.1.370
   scyllo-Inositol + NAD ⇌ NADH + H+ + 2-Inosose  (cytosol)
   Genes: bkw:BkAM31D_22510

5. ATP:5-dehydro-2-deoxy-D-gluconate 6-phosphotransferase, EC 2.7.1.92
   5-Dehydro-2-deoxy-D-gluconate + ATP ⇌ DKHP + ADP + H+  (cytosol)
   Genes: lmn:LM5578_0419

6. 2-Deoxy-5-Keto-D-Gluconic Acid 6-Phosphate Dihydroxyacetone Phosphate-Lyase, EC 4.1.2.29
   DKHP ⇌ 3-Oxopropanoate + Glycerone-phosphate  (cytosol)
   Genes: lmo:lmo2556

7. 1D-myo-Inositol 1-phosphate phosphohydrolase, EC 3.1.3.25
   Inositol 1-phosphate + H2O → L-Inositol + Phosphate  (cytosol)
   Genes: lmn:LM5578_1149 or eat:EAT1b_2794

8. 1D-myo-Inositol 4-phosphate phosphohydrolase, EC 3.1.3.25
   Inositol 4-phosphate + H2O → Phosphate + L-Inositol  (cytosol)
   Genes: lmn:LM5578_1149 or eat:EAT1b_2794

9. D-Chiro-Inositol:Nad+ Oxidoreductase, EC 1.1.1.18, 1.1.1.369
   (+)-chiro-inositol + NAD ⇌ (2R,3R,4S,5S,6R)-2,3,4,5,6-pentahydroxycyclohexanone + NADH + H+  (cytosol)
   Genes: rbz:B9057_15570

10. 5-Deoxy-Glucuranate Isomerase, EC 5.3.1.-
   5-Deoxy glucuronic acid ⇌ DKH  (cytosol)
   Genes: lmn:LM5578_0418

11. 3D-(3,5/4)-Trihydroxycyclohexane-1,2-Dione Acylhydrolase (Decyclizing), EC 3.7.1.-, 3.7.1.22
   H+ + 5-Deoxy glucuronic acid → H2O + DKDI  (cytosol)
   Genes: lmn:LM5578_0420

Genes: chit:FW415_06790, liv:LIV_1702, bco:Bcell_0482, lmn:LM5578_2362, lmn:LM5578_0419, bami:KSO_000740, lmo:lmo2556, eav:EH197_20120, lha:LHA_0081, lmn:LM5578_1149, eat:EAT1b_2794, rbz:B9057_15570, lmn:LM5578_0418, bkw:BkAM31D_22510, lmn:LM5578_0420